Lysine degradation in Lactiplantibacillus plantarum
Subsystem of Lactobacillus plantarum strain Nizo2877 (Tjmoutinho/Lactobacillus), a genome-scale metabolic model of Lactiplantibacillus plantarum. It holds 3 reactions and 2 genes.
The model file names no subsystems; reactions are grouped by the subsystem or pathway that their identifiers have in BiGG, VMH, KEGG or MetaCyc, so a group may be only a fragment of its pathway.

- L-3-Aminobutyryl-CoA ⇌ NH3 + H+ + Crotonyl-CoA in the cytosol. L-3-Aminobutyryl-CoA ammonia-lyase (EC 4.3.1.14), encoded by 1590_._155_._peg_._1947.
- 2-Oxo-6-aminocaproate → H2O + H+ + delta1-Piperideine-2-carboxylate in the cytosol. 6-Amino-2-oxohexanoate cyclation, no gene assigned.
- H2O + NADP + Lysopine ⇌ NADPH + Pyruvate + L-Lysine + H+ in the cytosol. N2-(D-1-carboxylethyl)-L-lysine:NADP+ oxidoreductase (L-lysine-forming) (EC 1.5.1.16), encoded by 1590_._155_._peg_._1228.

Genes: 1590_._155_._peg_._1947, 1590_._155_._peg_._1228